Drug metabolism - cytochrome P450 in Clostridioides difficile CF5
Subsystem of 699036.5 (emmamglass/PATHGENN), a genome-scale metabolic model of Clostridioides difficile CF5. It holds 3 reactions and 1 gene.
The model file names no subsystems; reactions are grouped by the subsystem or pathway that their identifiers have in BiGG, VMH, KEGG or MetaCyc, so a group may be only a fragment of its pathway.
Identifiers like toc:Toce_0214 are KEGG genes, often of other species, which seem to stand in for this genome's matching genes.

reaction | equation | compartment | EC | gene rule | PMID
2-phenyl-1,3-propanediol monocarbamate:NAD+ oxidoreductase | 2-Phenyl-1,3-propanediol monocarbamate + NAD <-> 3-Carbamoyl-2-phenylpropionaldehyde + NADH + H+ | cytosol | 1.1.1.1 | toc:Toce_0214 | -
4-hydroxy-5-phenyltetrahydro-1,3-oxazin-2-one:NAD+ oxidoreductase | 4-Hydroxy-5-phenyltetrahydro-1,3-oxazin-2-one + NAD -> 5-Phenyl-1,3-oxazinane-2,4-dione + NADH + H+ | cytosol | 1.1.1.1 | toc:Toce_0214 | -
alcophosphamide:NAD+ oxidoreductase | Aldophosphamide + NADH + H+ <-> Alcophosphamide + NAD | cytosol | 1.1.1.1 | toc:Toce_0214 | -